E. coli iJR904 (bioasp/meneco-pp): Glycerophospholipid metabolism
Organism: an organism or community that the file does not name
5 reactions.
The model file names no subsystems; reactions are grouped by the subsystem or pathway that their identifiers have in BiGG, VMH, KEGG or MetaCyc, so a group may be only a fragment of its pathway.

1. Glycerophosphodiester phosphodiesterase (Glycerophosphocholine), EC 3.1.4.2, 3.1.4.46
   Sn-Glycero-3-phosphocholine + H2O => Choline C5H14NO + H+ + Glycerol 3-phosphate  (cytosol)

2. Glycerophosphodiester phosphodiesterase (Glycerophosphoethanolamine), EC 3.1.4.2, 3.1.4.46
   Sn-Glycero-3-phosphoethanolamine + H2O => H+ + Glycerol 3-phosphate + Ethanolamine  (cytosol)

3. Glycerophosphodiester phosphodiesterase (Glycerophosphoserine), EC 3.1.4.46
   Glycerophosphoserine + H2O => H+ + ser-L + Glycerol 3-phosphate  (cytosol)

4. Glycerophosphodiester phosphodiesterase (Glycerophosphoglycerol), EC 3.1.4.46
   Glycerophosphoglycerol + H2O => H+ + Glycerol 3-phosphate + Glycerol  (cytosol)

5. Glycerophosphodiester phosphodiesterase (Glycerophosphoinositol), EC 3.1.4.44
   Sn-Glycero-3-phospho-1-inositol + H2O => H+ + Myo-Inositol + Glycerol 3-phosphate  (cytosol)